Proline, 4-hydroxyproline uptake and utilization in Staphylococcus aureus subsp. aureus NCTC 8325
Subsystem of Staphylococcus aureus subsp. aureus NCTC 8325 SEED model (ModelSEED/ProjectNotebooks), a genome-scale metabolic model of Staphylococcus aureus subsp. aureus NCTC 8325. It holds 3 reactions and 2 genes.

- H2O + NAD + L-Glutamate5-semialdehyde ⇌ NADH + L-Glutamate + 2 H+ in the cytosol. L-Glutamate 5-semialdehyde:NAD+ oxidoreductase (EC 1.5.1.12), encoded by peg.2717.
- FAD + L-Proline ⇌ FADH2 + 1-Pyrroline-5-carboxylate in the cytosol. Proline dehydrogenase (EC 1.5.99.8), encoded by peg.1779.
- FAD + trans-4-Hydroxy-L-proline ⇌ FADH2 + 3-Hydroxy-L-1-pyrroline-5-carboxylate in the cytosol. trans-4-Hydroxy-L-proline:NAD+ oxidoreductase (EC 1.5.1.12), encoded by peg.1779.

Genes: peg.2717, peg.1779